L-Ndelta-acetylornithine biosynthesis in Phycisphaera mikurensis
Subsystem of Phycisphaera-mikurensis (paromita98/RECONSTRUCTION-OF-GENOME-SCALE-METABOLIC-MODEL), a genome-scale metabolic model of Phycisphaera mikurensis. It holds 8 reactions and 3 genes.

1. L-Ornithine:2-oxo-acid aminotransferase, EC 2.6.1.13
   2-Oxoglutarate + Ornithine ⇌ L-Glutamate + L-Glutamate5-semialdehyde  (cytosol)

2. ATP:L-glutamate 5-phosphotransferase, EC 2.7.2.11
   ATP + L-Glutamate ⇌ ADP + L-Glutamyl 5-phosphate  (cytosol)
   Genes: NC_017080_1_1759223_1758114

3. L-glutamate-5-semialdehyde:NADP+ 5-oxidoreductase (phosphorylating), EC 1.2.1.41
   H+ + NADPH + L-Glutamyl 5-phosphate → Phosphate + NADP + L-Glutamate5-semialdehyde  (cytosol)
   Genes: NC_017080_1_2182685_2183812

4. L-glutamate 5-semialdehyde dehydratase (spontaneous)
   L-Glutamate5-semialdehyde → H+ + H2O + 1-Pyrroline-5-carboxylate  (cytosol)

5. L-ornithine:2-oxoglutarate aminotransferase, EC 2.6.1.13
   2-Oxoglutarate + Ornithine → H+ + H2O + L-Glutamate + 3,4-Dihydro-2H-Pyrrole-2-carboxylate  (cytosol)

6. (S)-4-Amino-5-oxopentanoate:NADP+ 5-oxidoreductase, EC 1.2.1.41
   NADPH + L-Glutamyl 1-phosphate → Phosphate + NADP + L-Glutamate1-semialdehyde  (cytosol)
   Genes: NC_017080_1_2182685_2183812

7. L-erythro-4-Hydroxyglutamate:NAD+ oxidoreductase, EC 1.2.1.88, 1.5.1.12
   2 H+ + NADH + 4-Hydroxy-L-glutamate ⇌ H2O + NAD + L-4-Hydroxyglutamatesemialdehyde  (cytosol)
   Genes: NC_017080_1_3040676_3042100

8. proline oxidase, EC 1.5.1.2
   L-Proline + Ubiquinone-8 → H+ + 1-Pyrroline-5-carboxylate + Ubiquinol-8  (cytosol)